A KEGG organism pathway
Organism: Escherichia coli O157:H7 Sakai (EHEC) (Prokaryotes > Bacteria > Enterobacteria > Escherichia)
Derived from the reference map by orthology, which does not show that the pathway is active here.

## Genes
- rnc (ECs_3433): RNase III [K03685; EC 3.1.26.3]
- orn (ECs_5141): oligoribonuclease [K13288; EC 3.1.-.-]

Name of this pathway: Ribosome biogenesis in eukaryotes - Escherichia coli O157:H7 Sakai (EHEC)
KEGG pathway ecs03008
Class: Genetic Information Processing > Translation
